Pathway: Lysine biosynthesis - Prochlorococcus marinus AS9601
KEGG pathway pmb00300
Organism: Prochlorococcus marinus AS9601 (Prokaryotes > Bacteria > Cyanobacteriota > Prochlorococcus)
The steps and any description are KEGG's general ones. This genome's genes are matched to them by orthology.
Class: Metabolism > Amino acid metabolism

## Lysine biosynthesis, DAP aminotransferase pathway, aspartate => lysine (module M00527, complete in this genome)
(1) L-Aspartate => 4-Phospho-L-aspartate. ATP + L-Aspartate <=> ADP + 4-Phospho-L-aspartate (R00480, EC 2.7.2.4). Catalysed by aspartate kinase: lysC (A9601_18571).
(2) 4-Phospho-L-aspartate => L-Aspartate 4-semialdehyde. L-Aspartate 4-semialdehyde + Orthophosphate + NADP+ <=> 4-Phospho-L-aspartate + NADPH + H+ (R02291, EC 1.2.1.11). Catalysed by aspartate-semialdehyde dehydrogenase: asd (A9601_18631).
(3) L-Aspartate 4-semialdehyde => (2S,4S)-4-Hydroxy-2,3,4,5-tetrahydrodipicolinate. L-Aspartate 4-semialdehyde + Pyruvate <=> (2S,4S)-4-Hydroxy-2,3,4,5-tetrahydrodipicolinate + H2O (R10147, EC 4.3.3.7). Catalysed by 4-hydroxy-tetrahydrodipicolinate synthase: dapA (A9601_18621).
(4) (2S,4S)-4-Hydroxy-2,3,4,5-tetrahydrodipicolinate => 2,3,4,5-Tetrahydrodipicolinate. 2,3,4,5-Tetrahydrodipicolinate + NAD+ + H2O <=> (2S,4S)-4-Hydroxy-2,3,4,5-tetrahydrodipicolinate + NADH + H+ (R04198, EC 1.17.1.8). Catalysed by 4-hydroxy-tetrahydrodipicolinate reductase: dapB (A9601_10381). Alternatively: 2,3,4,5-Tetrahydrodipicolinate + NADP+ + H2O <=> (2S,4S)-4-Hydroxy-2,3,4,5-tetrahydrodipicolinate + NADPH + H+ (R04199, EC 1.17.1.8). Catalysed by 4-hydroxy-tetrahydrodipicolinate reductase: dapB.
(5) 2,3,4,5-Tetrahydrodipicolinate <=> LL-2,6-Diaminoheptanedioate. LL-2,6-Diaminoheptanedioate + 2-Oxoglutarate <=> 2,3,4,5-Tetrahydrodipicolinate + L-Glutamate + H2O (R07613, EC 2.6.1.83). Catalysed by LL-diaminopimelate aminotransferase: A9601_17031.
(6) LL-2,6-Diaminoheptanedioate <=> meso-2,6-Diaminoheptanedioate (R02735, EC 5.1.1.7). Catalysed by diaminopimelate epimerase: dapF (A9601_09731).
(7) meso-2,6-Diaminoheptanedioate => L-Lysine. meso-2,6-Diaminoheptanedioate <=> L-Lysine + CO2 (R00451, EC 4.1.1.20). Catalysed by diaminopimelate decarboxylase: lysA (A9601_11961).

## Further reactions
* N-Succinyl-2-L-amino-6-oxoheptanedioate <=> N-Succinyl-LL-2,6-diaminoheptanedioate. N-Succinyl-LL-2,6-diaminoheptanedioate + 2-Oxoglutarate <=> N-Succinyl-2-L-amino-6-oxoheptanedioate + L-Glutamate (R04475, EC 2.6.1.17). Catalysed by acetylornithine/N-succinyldiaminopimelate aminotransferase: argD (A9601_15001).
* meso-2,6-Diaminoheptanedioate => UDP-N-acetylmuramoyl-L-alanyl-gamma-D-glutamyl-meso-2,6-diaminopimelate. ATP + UDP-N-acetylmuramoyl-L-alanyl-D-glutamate + meso-2,6-Diaminoheptanedioate <=> ADP + Orthophosphate + UDP-N-acetylmuramoyl-L-alanyl-gamma-D-glutamyl-meso-2,6-diaminopimelate (R02788, EC 6.3.2.13). Catalysed by UDP-N-acetylmuramoyl-L-alanyl-D-glutamate--2,6-diaminopimelate ligase: murE (A9601_04631).
* UDP-N-acetylmuramoyl-L-alanyl-gamma-D-glutamyl-meso-2,6-diaminopimelate => UDP-N-acetylmuramoyl-L-alanyl-D-glutamyl-6-carboxy-L-lysyl-D-alanyl-D-alanine. ATP + UDP-N-acetylmuramoyl-L-alanyl-gamma-D-glutamyl-meso-2,6-diaminopimelate + D-Alanyl-D-alanine <=> ADP + Orthophosphate + UDP-N-acetylmuramoyl-L-alanyl-D-glutamyl-6-carboxy-L-lysyl-D-alanyl-D-alanine (R04617, EC 6.3.2.10). Catalysed by UDP-N-acetylmuramoyl-tripeptide--D-alanyl-D-alanine ligase: murF (A9601_06661).
* L-Homoserine <=> L-Aspartate 4-semialdehyde. L-Homoserine + NAD+ <=> L-Aspartate 4-semialdehyde + NADH + H+ (R01773, EC 1.1.1.3). Catalysed by homoserine dehydrogenase: thrA (A9601_11561).
* L-Homoserine <=> L-Aspartate 4-semialdehyde. L-Homoserine + NADP+ <=> L-Aspartate 4-semialdehyde + NADPH + H+ (R01775, EC 1.1.1.3). Catalysed by homoserine dehydrogenase: thrA.

## Modules complete in this genome
* Lysine biosynthesis, DAP aminotransferase pathway, aspartate => lysine (M00527)
